Path2Models BMID000000140911: Nicotinate and nicotinamide metabolism
Organism: Haloarcula hispanica (strain ATCC 33960 / DSM 4426 / JCM 8911 / NBRC 102182 / NCIMB 2187 / VKM B-1755)
15 reactions and 21 genes.
The model assigns no subsystems; reactions are grouped by the KEGG pathway of their KEGG reaction, so a group may be only a fragment of its pathway. Arrows are two-way because the pipeline did not curate directions.

reaction | equation | compartment | EC | gene rule | PMID
MNXR55085_i: L-aspartate:oxygen oxidoreductase | H(+) + hydrogen peroxide + Iminoaspartate <=> dioxygen + L-aspartate(1-) | intracellular | 1.4.3.16 | HAH_RS03095 or MetaCyc_GIY3_636_MONOMER | -
MNXR60407_i: L-aspartate:NADP+ oxidoreductase (deaminating) | H(+) + H(+) + Iminoaspartate + NADPH <=> L-aspartate(1-) + NADP(+) | intracellular | 1.4.1.21 | HAH_RS03095 | -
MNXR55081_i: L-aspartate:NAD+ oxidoreductase (deaminating) | H(+) + H(+) + NADH(2-) + Iminoaspartate <=> L-aspartate(1-) + NAD(+) | intracellular | 1.4.1.21 | HAH_RS03095 | -
MNXR3769_i: deamido-NAD+:ammonia ligase (AMP-forming) | H(+) + diphosphate(3-) + AMP + NAD(+) <=> NH4(+) + ATP + deamido-NAD(2-) | intracellular | 6.3.1.5, 6.3.5.1 | HAH_RS14185 or MetaCyc_GIY3_2913_MONOMER or MetaCyc_GIY3_3885_MONOMER | -
MNXR3836_i: ATP:nicotinamide-nucleotide adenylyltransferase | H(+) + nicotinate beta-D-ribonucleotide + ATP <=> diphosphate(3-) + deamido-NAD(2-) | intracellular | 2.7.7.1, 2.7.7.18 | HAH_RS11755 | -
MNXR33034_i: Deamido-NAD+:L-glutamine amido-ligase (AMP-forming) | H2O + ATP + deamido-NAD(2-) + L-glutamine zwitterion <=> H(+) + diphosphate(3-) + AMP + NAD(+) + L-glutamate | intracellular | 6.3.1.5, 6.3.5.1 | HAH_RS14185 | -
MNXR3827_i: ATP:nicotinamide-nucleotide adenylyltransferase | H(+) + ATP + beta-nicotinamide D-ribonucleotide <=> diphosphate(3-) + NAD(+) | intracellular | 2.7.7.1, 2.7.7.18 | HAH_RS11755 or MetaCyc_GIY3_2420_MONOMER | -
MNXR3759_i: ATP:NAD+ 2'-phosphotransferase | H(+) + NADP(+) + ADP <=> ATP + NAD(+) | intracellular | 2.7.1.23 | HAH_RS03010 or HAH_RS06690 or MetaCyc_GIY3_619_MONOMER or MetaCyc_GIY3_1372_MONOMER or MetaCyc_GIY3_1458_MONOMER | -
MNXR3771_i: NADPH:NAD+ oxidoreductase | NADPH + NAD(+) <=> NADH(2-) + NADP(+) | intracellular | 1.6.1.1, 1.6.1.2 | HAH_RS03010 or HAH_RS06690 | -
MNXR3745_i: NAD+ phosphohydrolase | H2O + NAD(+) <=> 2 H(+) + AMP + beta-nicotinamide D-ribonucleotide | intracellular | 3.6.1.22, 3.6.1.9, 6.5.1.2 | MetaCyc_GIY3_1446_MONOMER | -
MNXR15016_i: Nicotinamide ribonucleotide phosphohydrolase | H2O + beta-nicotinamide D-ribonucleotide <=> beta-nicotinamide D-riboside + phosphate | intracellular | 3.1.3.5 | surE or MetaCyc_GIY3_1125_MONOMER | -
MNXR55770_i: Nicotinate-nucleotide:pyrophosphate phosphoribosyltransferase (carboxylating) | 2 H(+) + 5-phosphoribosyl diphosphate + quinolinate(2-) <=> diphosphate(3-) + CO(2) + nicotinate beta-D-ribonucleotide | intracellular | 2.4.2.19 | nadC or MetaCyc_GIY3_635_MONOMER | -
MNXR3870_i: Nicotinate D-ribonucleotide phosphohydrolase | nicotinate beta-D-ribonucleotide + H2O <=> beta-D-ribosylnicotinate + phosphate | intracellular | 3.1.3.5 | surE | -
MNXR55749_i: Nicotinate D-ribonucleotide:diphosphate phosphoribosyltransferase | H(+) + nicotinate + 5-phosphoribosyl diphosphate <=> diphosphate(3-) + nicotinate beta-D-ribonucleotide | intracellular | 2.4.2.11 | HAH_RS13185 or MetaCyc_GIY3_2706_MONOMER | -
MNXR55871_i: glycerone phosphate:iminosuccinate alkyltransferase (cyclizing) | Iminoaspartate + glycerone phosphate <=> 2 H2O + quinolinate(2-) + phosphate | intracellular | 2.5.1.72 | nadA or MetaCyc_GIY3_637_MONOMER | -